A KEGG organism pathway
Organism: Streptomyces sp. VN1 (Prokaryotes > Bacteria > Actinomycetota > Streptomyces)
The steps and any description are KEGG's general ones. This genome's genes are matched to them by orthology.
Only part of this genome's gene assignments is listed here.

## Reaction sequence 1
1) Nitrate => Nitrite. Nitrite + Acceptor + H2O <=> Nitrate + Reduced acceptor (R00798, EC 1.7.99.-). Catalysed by assimilatory nitrate reductase catalytic subunit: EZV63_10615.
2) Nitrite => Ammonia. Ammonia + 3 NAD+ + 2 H2O <=> Nitrite + 3 NADH + 3 H+ (R00787, EC 1.7.1.15). Catalysed by nitrite reductase (NADH) large subunit: nirB (EZV63_10670); nitrite reductase (NADH) small subunit: nirD (EZV63_10675).

The pathway described above: Nitrogen cycle - Streptomyces sp. VN1
KEGG pathway strv01310
Class: Pathway map
